One subsystem of EL (cumbof/muODE), a genome-scale metabolic model of an organism or community that the file does not name: 3 reactions and 1 gene.

reaction | equation | compartment | EC | gene rule | PMID
L-Leucine:2-oxoglutarate aminotransferase | 2-Oxoglutarate + L-Leucine <-> L-Glutamate + 4MOP | cytosol | 2.6.1.42 | CP001726_1_382 | -
L-Valine:2-oxoglutarate aminotransferase | 2-Oxoglutarate + L-Valine <-> L-Glutamate + 3-Methyl-2-oxobutanoate | cytosol | 2.6.1.42 | CP001726_1_382 | -
L-Isoleucine:2-oxoglutarate aminotransferase | 2-Oxoglutarate + L-Isoleucine <-> L-Glutamate + 3MOP | cytosol | 2.6.1.42 | CP001726_1_382 | -

Subsystem: L-alanine biosynthesis I